# Metabolic pathways - Staphylococcus delphini (part 3 of 7)
KEGG pathway sdp01100
Organism: Staphylococcus delphini (Prokaryotes > Bacteria > Bacilli > Staphylococcus)
Genes are placed on KEGG's reference pathway by orthology. The organism may not use every step.

## Ascorbate degradation, ascorbate => D-xylulose-5P (module M00550, complete in this genome)
4. L-Xylulose 5-phosphate <=> L-Ribulose 5-phosphate. L-Ribulose 5-phosphate <=> L-Xylulose 5-phosphate (R03244, EC 5.1.3.22). Catalysed by L-ribulose-5-phosphate 3-epimerase: ulaE (NCTC12225_01202).
5. L-Ribulose 5-phosphate <=> D-Xylulose 5-phosphate (R05850, EC 5.1.3.4). Catalysed by L-ribulose-5-phosphate 4-epimerase: araD (NCTC12225_01203).

## Molybdenum cofactor biosynthesis, GTP => molybdenum cofactor (module M00880, complete in this genome)
1. GTP <=> (8S)-3',8-Cyclo-7,8-dihydroguanosine 5'-triphosphate. GTP + S-Adenosyl-L-methionine + Reduced acceptor <=> (8S)-3',8-Cyclo-7,8-dihydroguanosine 5'-triphosphate + 5'-Deoxyadenosine + L-Methionine + Acceptor (R09394, EC 4.1.99.22). Catalysed by GTP 3',8-cyclase: moaA_2 (NCTC12225_00633).
2. (8S)-3',8-Cyclo-7,8-dihydroguanosine 5'-triphosphate <=> Precursor Z. (8S)-3',8-Cyclo-7,8-dihydroguanosine 5'-triphosphate + H2O <=> Precursor Z + Diphosphate (R11372, EC 4.6.1.17). Catalysed by cyclic pyranopterin monophosphate synthase: moaC (NCTC12225_00627).
3. Precursor Z <=> Molybdopterin. Precursor Z + 2 Thiocarboxy-[sulfur-carrier protein] <=> Molybdopterin + 2 Sulfur-carrier protein (R09395, EC 2.8.1.12). Catalysed by molybdopterin synthase catalytic subunit: moaE (NCTC12225_00630).
4. Molybdopterin <=> Adenylated molybdopterin. ATP + Molybdopterin <=> Diphosphate + Adenylated molybdopterin (R09726, EC 2.7.7.75). Catalysed by molybdopterin adenylyltransferase: moaB (NCTC12225_00626).
5. Adenylated molybdopterin <=> Molybdoenzyme molybdenum cofactor. Adenylated molybdopterin + Molybdate <=> Molybdoenzyme molybdenum cofactor + AMP + H2O (R09735, EC 2.10.1.1). Catalysed by molybdopterin molybdotransferase: moeA (NCTC12225_00628).

## Adenine ribonucleotide biosynthesis, IMP => ADP,ATP (module M00049, complete in this genome)
1. IMP <=> N6-(1,2-Dicarboxyethyl)-AMP. GTP + IMP + L-Aspartate <=> GDP + Orthophosphate + N6-(1,2-Dicarboxyethyl)-AMP (R01135, EC 6.3.4.4). Catalysed by adenylosuccinate synthase: purA (NCTC12225_00021).
2. N6-(1,2-Dicarboxyethyl)-AMP <=> AMP. N6-(1,2-Dicarboxyethyl)-AMP <=> Fumarate + AMP (R01083, EC 4.3.2.2). Catalysed by adenylosuccinate lyase: purB.
3. AMP <=> ADP. ATP + AMP <=> 2 ADP (R00127, EC 2.7.4.3). Catalysed by adenylate kinase: adk (NCTC12225_00670).
4. ADP <=> ATP. ATP + NDP <=> ADP + Nucleoside triphosphate (R00331, EC 2.7.4.6). Catalysed by nucleoside-diphosphate kinase: ndk.

## C1-unit interconversion, prokaryotes (module M00140, complete in this genome)
1. Tetrahydrofolate <=> 5,10-Methylenetetrahydrofolate. 5,10-Methylenetetrahydrofolate + Glycine + H2O <=> Tetrahydrofolate + L-Serine (R00945, EC 2.1.2.1). Catalysed by glycine hydroxymethyltransferase: glyA (NCTC12225_00782).
2. 5,10-Methylenetetrahydrofolate <=> 5,10-Methenyltetrahydrofolate. 5,10-Methylenetetrahydrofolate + NADP+ <=> 5,10-Methenyltetrahydrofolate + NADPH (R01220, EC 1.5.1.5). Catalysed by methylenetetrahydrofolate dehydrogenase (NADP+) / methenyltetrahydrofolate cyclohydrolase: folD (NCTC12225_01970).
3. 5,10-Methenyltetrahydrofolate <=> 10-Formyltetrahydrofolate. 5,10-Methenyltetrahydrofolate + H2O <=> 10-Formyltetrahydrofolate + H+ (R01655, EC 3.5.4.9). Catalysed by methylenetetrahydrofolate dehydrogenase (NADP+) / methenyltetrahydrofolate cyclohydrolase: folD.
4. 10-Formyltetrahydrofolate <=> Tetrahydrofolate. Tetrahydrofolate + Formate + ATP <=> ADP + Orthophosphate + 10-Formyltetrahydrofolate (R00943, EC 6.3.4.3). Catalysed by formate--tetrahydrofolate ligase: fhs (NCTC12225_01267).

## Formaldehyde assimilation, ribulose monophosphate pathway (module M00345, complete in this genome)
1. D-Ribulose 5-phosphate + Formaldehyde <=> D-arabino-Hex-3-ulose 6-phosphate (R05338, EC 4.1.2.43). Catalysed by 3-hexulose-6-phosphate synthase: hxlA (NCTC12225_02420).
2. D-arabino-Hex-3-ulose 6-phosphate <=> D-Fructose 6-phosphate (R05339, EC 5.3.1.27). Catalysed by 6-phospho-3-hexuloisomerase: hxlB (NCTC12225_02419).
3. D-Fructose 6-phosphate <=> D-Fructose 1,6-bisphosphate. Reaction R00756 (pfkA), as in step 3 of module M00001.
4. D-Fructose 1,6-bisphosphate <=> D-Glyceraldehyde 3-phosphate. Reaction R01068 (fda, fba), as in step 4 of module M00001.

## Histidine degradation, histidine => N-formiminoglutamate => glutamate (module M00045, complete in this genome)
1. L-Histidine <=> Urocanate. L-Histidine <=> Urocanate + Ammonia (R01168, EC 4.3.1.3). Catalysed by histidine ammonia-lyase: hutH (NCTC12225_00009).
2. Urocanate <=> 4-Imidazolone-5-propanoate. 4-Imidazolone-5-propanoate <=> Urocanate + H2O (R02914, EC 4.2.1.49). Catalysed by urocanate hydratase: hutU (NCTC12225_00563).
3. 4-Imidazolone-5-propanoate <=> N-Formimino-L-glutamate. 4-Imidazolone-5-propanoate + H2O <=> N-Formimino-L-glutamate (R02288, EC 3.5.2.7). Catalysed by imidazolonepropionase: hutI (NCTC12225_00564).
4. N-Formimino-L-glutamate <=> N-Formyl-L-glutamate. Reaction R02286. No gene is listed for this step.
5. N-Formyl-L-glutamate <=> L-Glutamate. Reaction R00525. No gene is listed for this step.
Alternative to steps 4-5: N-Formimino-L-glutamate <=> L-Glutamate. N-Formimino-L-glutamate + H2O <=> L-Glutamate + Formamide (R02285, EC 3.5.3.8). Catalysed by formiminoglutamase: hutG (NCTC12225_00559).

## Glycine cleavage system (module M00621, complete in this genome)
1. Glycine + Lipoylprotein <=> [Protein]-S8-aminomethyldihydrolipoyllysine + CO2 (R03425, EC 1.4.4.2). Catalysed by glycine cleavage system P protein (glycine dehydrogenase) subunit 1: gcvPA (NCTC12225_01477); glycine cleavage system P protein (glycine dehydrogenase) subunit 2: gcvPB (NCTC12225_01478).
2. [Protein]-S8-aminomethyldihydrolipoyllysine + Tetrahydrofolate <=> Dihydrolipoylprotein + 5,10-Methylenetetrahydrofolate + Ammonia (R04125, EC 2.1.2.10). Catalysed by glycine cleavage system T protein (aminomethyltransferase): gcvT (NCTC12225_01476).
3. Dihydrolipoylprotein <=> Lipoylprotein. Dihydrolipoylprotein + NAD+ <=> Lipoylprotein + NADH + H+ (R03815, EC 1.8.1.4). Catalysed by dihydrolipoyl dehydrogenase: pdhD_1, pdhD_2.
4. From the substrate of step 2: Glycine + Tetrahydrofolate <=> Ammonia + 5,10-Methylenetetrahydrofolate. Glycine + Tetrahydrofolate + NAD+ <=> 5,10-Methylenetetrahydrofolate + Ammonia + CO2 + NADH + H+ (R01221, EC 1.4.1.27). Catalysed by glycine cleavage system P protein (glycine dehydrogenase) subunit 1: gcvPA; glycine cleavage system P protein (glycine dehydrogenase) subunit 2: gcvPB; dihydrolipoyl dehydrogenase: pdhD_1, pdhD_2; glycine cleavage system T protein (aminomethyltransferase): gcvT; glycine cleavage system H protein: gcvH (NCTC12225_02164).

## Galactose degradation, Leloir pathway, galactose => alpha-D-glucose-1P (module M00632, complete in this genome)
1. D-Galactose <=> alpha-D-Galactose (R10619, EC 5.1.3.3). Catalysed by aldose 1-epimerase: mro (NCTC12225_00556).
2. alpha-D-Galactose <=> alpha-D-Galactose 1-phosphate. ATP + alpha-D-Galactose <=> ADP + alpha-D-Galactose 1-phosphate (R01092, EC 2.7.1.6). Catalysed by galactokinase: galK (NCTC12225_00619).
3. alpha-D-Galactose 1-phosphate + UDP-glucose <=> UDP-alpha-D-galactose + D-Glucose 1-phosphate. UDP-glucose + alpha-D-Galactose 1-phosphate <=> D-Glucose 1-phosphate + UDP-alpha-D-galactose (R00955, EC 2.7.7.12). Catalysed by UDPglucose--hexose-1-phosphate uridylyltransferase: galT (NCTC12225_00621).
4. UDP-alpha-D-galactose <=> UDP-glucose. UDP-glucose <=> UDP-alpha-D-galactose (R00291, EC 5.1.3.2). Catalysed by UDP-glucose 4-epimerase: galE_1 (NCTC12225_00344), galE_2 (NCTC12225_00620).

## Leucine biosynthesis, 2-oxoisovalerate => 2-oxoisocaproate (module M00432, complete in this genome)
1. 3-Methyl-2-oxobutanoic acid + Acetyl-CoA <=> alpha-Isopropylmalate. alpha-Isopropylmalate + CoA <=> Acetyl-CoA + 3-Methyl-2-oxobutanoic acid + H2O (R01213, EC 2.3.3.13). Catalysed by 2-isopropylmalate synthase: leuA (NCTC12225_00840).
2. alpha-Isopropylmalate => (2R,3S)-3-Isopropylmalate. alpha-Isopropylmalate <=> 2-Isopropylmaleate + H2O (R03968, EC 4.2.1.33). Catalysed by 3-isopropylmalate/(R)-2-methylmalate dehydratase large subunit: leuC (NCTC12225_00838); 3-isopropylmalate/(R)-2-methylmalate dehydratase small subunit: leuD (NCTC12225_00837). Then: (2R,3S)-3-Isopropylmalate <=> 2-Isopropylmaleate + H2O (R04001, EC 4.2.1.33). Catalysed by 3-isopropylmalate/(R)-2-methylmalate dehydratase large subunit: leuC; 3-isopropylmalate/(R)-2-methylmalate dehydratase small subunit: leuD.
3. (2R,3S)-3-Isopropylmalate <=> 4-Methyl-2-oxopentanoate. (2R,3S)-3-Isopropylmalate + NAD+ <=> (2S)-2-Isopropyl-3-oxosuccinate + NADH + H+ (R04426, EC 1.1.1.85). Catalysed by 3-isopropylmalate dehydrogenase: leuB (NCTC12225_00839). Then: 4-Methyl-2-oxopentanoate + CO2 <=> (2S)-2-Isopropyl-3-oxosuccinate (R01652). Non-enzymatic.

## Fatty acid biosynthesis, initiation (module M00082, complete in this genome)
1. Acetyl-CoA <=> Malonyl-CoA. ATP + Acetyl-CoA + HCO3- <=> ADP + Orthophosphate + Malonyl-CoA (R00742, EC 6.4.1.2). Catalysed by acetyl-CoA carboxylase, biotin carboxylase subunit: accC_1 (NCTC12225_01405), accC_2 (NCTC12225_01486); acetyl-CoA carboxylase carboxyl transferase subunit alpha: accA (NCTC12225_01313); acetyl-CoA carboxylase carboxyl transferase subunit beta: accD (NCTC12225_01312); acetyl-CoA carboxylase biotin carboxyl carrier protein: accB_1 (NCTC12225_01404), accB_2 (NCTC12225_01485).
2. Malonyl-CoA <=> Malonyl-[acyl-carrier protein]. Malonyl-CoA + Acyl-carrier protein <=> CoA + Malonyl-[acyl-carrier protein] (R01626, EC 2.3.1.39). Catalysed by [acyl-carrier-protein] S-malonyltransferase: fabD_1 (NCTC12225_01802).
3. From the substrate of step 1: Acetyl-CoA <=> Acetyl-[acyl-carrier protein]. Reaction R01624. No gene is listed for this step.
4. Acetyl-[acyl-carrier protein] + Malonyl-[acyl-carrier protein] <=> Acetoacetyl-[acp]. Reaction R04355 (fabF), as in step 1 of module M00083.
Alternative to steps 3-4: Acetyl-CoA + Malonyl-[acyl-carrier protein] <=> Acetoacetyl-[acp]. Acetyl-CoA + Malonyl-[acyl-carrier protein] <=> Acetoacetyl-[acp] + CoA + CO2 (R10707, EC 2.3.1.180). Catalysed by 3-oxoacyl-[acyl-carrier-protein] synthase III: fabH (NCTC12225_02085).

## Proline metabolism (module M00972, complete in this genome)
1. L-Ornithine <=> L-Glutamate 5-semialdehyde. L-Ornithine + 2-Oxoglutarate <=> L-Glutamate 5-semialdehyde + L-Glutamate (R00667, EC 2.6.1.13). Catalysed by ornithine--oxo-acid transaminase: rocD (NCTC12225_02108).
2. L-Glutamate 5-semialdehyde <=> (S)-1-Pyrroline-5-carboxylate. L-Glutamate 5-semialdehyde <=> (S)-1-Pyrroline-5-carboxylate + H2O (R03314). Non-enzymatic.
3. (S)-1-Pyrroline-5-carboxylate <=> L-Proline. L-Proline + NAD+ <=> (S)-1-Pyrroline-5-carboxylate + NADH + H+ (R01248, EC 1.5.1.2). Catalysed by pyrroline-5-carboxylate reductase: proC (NCTC12225_01509). Alternatively: L-Proline + NADP+ <=> (S)-1-Pyrroline-5-carboxylate + NADPH + H+ (R01251, EC 1.5.1.2). Catalysed by pyrroline-5-carboxylate reductase: proC.
4. L-Proline <=> (S)-1-Pyrroline-5-carboxylate. L-Proline + Quinone <=> (S)-1-Pyrroline-5-carboxylate + Hydroquinone (R01253, EC 1.5.5.2). Catalysed by proline dehydrogenase: putA (NCTC12225_01233).

## Thiamine salvage pathway, HMP/HET => TMP (module M00899, complete in this genome)
1. 5-(2-Hydroxyethyl)-4-methylthiazole <=> 4-Methyl-5-(2-phosphooxyethyl)thiazole. ATP + 5-(2-Hydroxyethyl)-4-methylthiazole <=> ADP + 4-Methyl-5-(2-phosphooxyethyl)thiazole (R04448, EC 2.7.1.50). Catalysed by hydroxyethylthiazole kinase: thiM (NCTC12225_00802).
2. New starting compound: 4-Amino-5-hydroxymethyl-2-methylpyrimidine <=> 4-Amino-2-methyl-5-(phosphooxymethyl)pyrimidine. ATP + 4-Amino-5-hydroxymethyl-2-methylpyrimidine <=> ADP + 4-Amino-2-methyl-5-(phosphooxymethyl)pyrimidine (R03471, EC 2.7.1.49). Catalysed by hydroxymethylpyrimidine/phosphomethylpyrimidine kinase: thiD (NCTC12225_00801).
3. 4-Amino-2-methyl-5-(phosphooxymethyl)pyrimidine <=> 4-Amino-5-hydroxymethyl-2-methylpyrimidine diphosphate. ATP + 4-Amino-2-methyl-5-(phosphooxymethyl)pyrimidine <=> ADP + 4-Amino-5-hydroxymethyl-2-methylpyrimidine diphosphate (R04509, EC 2.7.4.7). Catalysed by hydroxymethylpyrimidine/phosphomethylpyrimidine kinase: thiD.
4. 4-Amino-5-hydroxymethyl-2-methylpyrimidine diphosphate + 4-Methyl-5-(2-phosphooxyethyl)thiazole <=> Thiamin monophosphate. 4-Amino-5-hydroxymethyl-2-methylpyrimidine diphosphate + 4-Methyl-5-(2-phosphooxyethyl)thiazole <=> Diphosphate + Thiamin monophosphate (R03223, EC 2.5.1.3). Catalysed by thiamine-phosphate pyrophosphorylase: thiE (NCTC12225_00803).

## C10-C20 isoprenoid biosynthesis, bacteria (module M00364, complete in this genome)
1. Dimethylallyl diphosphate + Isopentenyl diphosphate <=> Geranyl diphosphate. Dimethylallyl diphosphate + Isopentenyl diphosphate <=> Diphosphate + Geranyl diphosphate (R01658, EC 2.5.1.1). Catalysed by geranylgeranyl diphosphate synthase, type II: ispA (NCTC12225_01491).
2. Geranyl diphosphate + Isopentenyl diphosphate <=> trans,trans-Farnesyl diphosphate. Geranyl diphosphate + Isopentenyl diphosphate <=> Diphosphate + trans,trans-Farnesyl diphosphate (R02003, EC 2.5.1.10). Catalysed by geranylgeranyl diphosphate synthase, type II: ispA.
3. trans,trans-Farnesyl diphosphate + Isopentenyl diphosphate <=> Geranylgeranyl diphosphate. trans,trans-Farnesyl diphosphate + Isopentenyl diphosphate <=> Diphosphate + Geranylgeranyl diphosphate (R02061, EC 2.5.1.29). Catalysed by geranylgeranyl diphosphate synthase, type II: ispA.

## UDP-Glc biosynthesis, Glc => UDP-Glc (module M00549, complete in this genome)
1. alpha-D-Glucose <=> alpha-D-Glucose 6-phosphate. Reaction R01786 (glk), as in step 1 of module M00001.
2. alpha-D-Glucose 6-phosphate <=> D-Glucose 1-phosphate. D-Glucose 1-phosphate <=> alpha-D-Glucose 6-phosphate (R00959, EC 5.4.2.2). Catalysed by phosphoglucomutase: pgcA (NCTC12225_01991).
3. D-Glucose 1-phosphate <=> UDP-glucose. UTP + D-Glucose 1-phosphate <=> Diphosphate + UDP-glucose (R00289, EC 2.7.7.9). Catalysed by UTP--glucose-1-phosphate uridylyltransferase: galU (NCTC12225_00266).

## Betaine biosynthesis, choline => betaine (module M00555, complete in this genome)
1. Choline <=> Betaine aldehyde. Choline + Acceptor <=> Betaine aldehyde + Reduced acceptor (R01025, EC 1.1.99.1). Catalysed by choline dehydrogenase: betA_1 (NCTC12225_00291), betA_2 (NCTC12225_00292).
2. Betaine aldehyde <=> Betaine. Betaine aldehyde + NAD+ + H2O <=> Betaine + NADH + 2 H+ (R02565, EC 1.2.1.8). Catalysed by betaine-aldehyde dehydrogenase: betB (NCTC12225_00290). Alternatively: Betaine aldehyde + NADP+ + H2O <=> Betaine + NADPH + 2 H+ (R02566, EC 1.2.1.8). Catalysed by betaine-aldehyde dehydrogenase: betB.

## Pyruvate oxidation, pyruvate => acetyl-CoA (module M00307, complete in this genome)
1. Pyruvate + Thiamin diphosphate => 2-(alpha-Hydroxyethyl)thiamine diphosphate. Pyruvate + Thiamin diphosphate <=> 2-(alpha-Hydroxyethyl)thiamine diphosphate + CO2 (R00014, EC 1.2.4.1, 2.2.1.6). Catalysed by pyruvate dehydrogenase E1 component subunit alpha: pdhA (NCTC12225_01938); pyruvate dehydrogenase E1 component subunit beta: pdhB (NCTC12225_01937); acetolactate synthase I/II/III large subunit: ilvB_2; acetolactate synthase I/III small subunit: ilvN.
2. 2-(alpha-Hydroxyethyl)thiamine diphosphate + Enzyme N6-(lipoyl)lysine <=> [Dihydrolipoyllysine-residue acetyltransferase] S-acetyldihydrolipoyllysine + Thiamin diphosphate (R03270, EC 1.2.4.1). Catalysed by pyruvate dehydrogenase E1 component subunit alpha: pdhA; pyruvate dehydrogenase E1 component subunit beta: pdhB.
3. [Dihydrolipoyllysine-residue acetyltransferase] S-acetyldihydrolipoyllysine => Acetyl-CoA + Enzyme N6-(dihydrolipoyl)lysine. Acetyl-CoA + Enzyme N6-(dihydrolipoyl)lysine <=> CoA + [Dihydrolipoyllysine-residue acetyltransferase] S-acetyldihydrolipoyllysine (R02569, EC 2.3.1.12). Catalysed by pyruvate dehydrogenase E2 component (dihydrolipoyllysine-residue acetyltransferase): pdhC_2 (NCTC12225_01936).
Alternative to steps 1-3: Pyruvate <=> Acetyl-CoA. Pyruvate + CoA + NAD+ <=> Acetyl-CoA + CO2 + NADH + H+ (R00209, EC 1.2.1.104). Catalysed by pyruvate dehydrogenase E1 component subunit alpha: pdhA; pyruvate dehydrogenase E1 component subunit beta: pdhB; dihydrolipoyl dehydrogenase: pdhD_1, pdhD_2; pyruvate dehydrogenase E2 component (dihydrolipoyllysine-residue acetyltransferase): pdhC_2. Alternatively: 2 Reduced ferredoxin + Acetyl-CoA + CO2 + 2 H+ <=> 2 Oxidized ferredoxin + Pyruvate + CoA (R01196, EC 1.2.7.11). Catalysed by 2-oxoglutarate/2-oxoacid ferredoxin oxidoreductase subunit alpha: NCTC12225_01709; 2-oxoglutarate/2-oxoacid ferredoxin oxidoreductase subunit beta: porB.
4. Enzyme N6-(dihydrolipoyl)lysine <=> Enzyme N6-(lipoyl)lysine. Reaction R07618 (pdhD_1, pdhD_2), as in step 6 of module M00009.

## Arginine biosynthesis, ornithine => arginine (module M00844, complete in this genome)
1. Carbamoyl phosphate + L-Ornithine <=> L-Citrulline. Carbamoyl phosphate + L-Ornithine <=> Orthophosphate + L-Citrulline (R01398, EC 2.1.3.3). Catalysed by ornithine carbamoyltransferase: arcB-1 (NCTC12225_00057).
2. L-Citrulline + L-Aspartate <=> N-(L-Arginino)succinate. ATP + L-Citrulline + L-Aspartate <=> AMP + Diphosphate + N-(L-Arginino)succinate (R01954, EC 6.3.4.5). Catalysed by argininosuccinate synthase: argG (NCTC12225_02103).
3. N-(L-Arginino)succinate <=> L-Arginine + Fumarate. N-(L-Arginino)succinate <=> Fumarate + L-Arginine (R01086, EC 4.3.2.1). Catalysed by argininosuccinate lyase: argH (NCTC12225_02104).

## Staphyloferrin A biosynthesis, L-ornithine => staphyloferrin A (module M00876, complete in this genome)
1. L-Ornithine <=> D-Ornithine (R00672, EC 5.1.1.12). Catalysed by ornithine racemase: NCTC12225_00708.
2. D-Ornithine + Citrate <=> N5-Citryl-D-ornithine. D-Ornithine + Citrate + ATP <=> N5-Citryl-D-ornithine + AMP + Diphosphate (R12353, EC 6.3.2.58). Catalysed by D-ornithine---citrate ligase: iucC_1 (NCTC12225_00705).
3. N5-Citryl-D-ornithine + Citrate <=> Staphyloferrin A. N5-Citryl-D-ornithine + Citrate + ATP <=> Staphyloferrin A + AMP + Diphosphate (R12354, EC 6.3.2.57). Catalysed by staphyloferrin A synthase: iucC_2 (NCTC12225_00707).

## Lipoic acid biosynthesis, animals and bacteria, octanoyl-ACP => dihydrolipoyl-H => dihydrolipoyl-E2 (module M00883, complete in this genome)
1. Octanoyl-[acp] <=> [Glycine cleavage system H]-N6-octanoyl-L-lysine. Octanoyl-[acp] + Glycine cleavage system H <=> [Glycine cleavage system H]-N6-octanoyl-L-lysine + Acyl-carrier protein (R12428, EC 2.3.1.181). Catalysed by lipoyl(octanoyl) transferase: lipM (NCTC12225_01480).
2. [Glycine cleavage system H]-N6-octanoyl-L-lysine <=> Dihydrolipoylprotein. [Glycine cleavage system H]-N6-octanoyl-L-lysine + [Fe-S] cluster scaffold protein carrying a [4Fe-4S]2+ cluster + 2 S-Adenosyl-L-methionine + 2 Reduced [2Fe-2S] ferredoxin + 8 H+ <=> Dihydrolipoylprotein + [Fe-S] cluster scaffold protein + 2 Hydrogen sulfide + 4 Fe2+ + 2 L-Methionine + 2 5'-Deoxyadenosine + 2 Oxidized [2Fe-2S] ferredoxin (R12424, EC 2.8.1.8). Catalysed by lipoyl synthase: lipA_2 (NCTC12225_02139).
3. Dihydrolipoylprotein <=> Enzyme N6-(dihydrolipoyl)lysine. Dihydrolipoylprotein + Lipoyl-carrier protein E2 <=> Glycine cleavage system H + Enzyme N6-(dihydrolipoyl)lysine (R12432, EC 2.3.1.204). Catalysed by lipoyl-[GcvH]:protein N-lipoyltransferase: lipL (NCTC12225_02395).

## Staphylopine biosynthesis, L-histidine => staphylopine (module M00949, complete in this genome)
1. L-Histidine <=> D-Histidine (R12313, EC 5.1.1.24). Catalysed by histidine racemase: NCTC12225_02596.
2. D-Histidine <=> (2S)-2-Amino-4-{[(1R)-1-carboxy-2-(1H-imidazol-4-yl)ethyl]amino}butanoate. S-Adenosyl-L-methionine + D-Histidine <=> (2S)-2-Amino-4-{[(1R)-1-carboxy-2-(1H-imidazol-4-yl)ethyl]amino}butanoate + 5'-Methylthioadenosine (R12341, EC 2.5.1.152). Catalysed by histidine 2-aminobutanoyltransferase: NCTC12225_02595.
3. (2S)-2-Amino-4-{[(1R)-1-carboxy-2-(1H-imidazol-4-yl)ethyl]amino}butanoate <=> Staphylopine. Staphylopine + NADP+ + H2O <=> (2S)-2-Amino-4-{[(1R)-1-carboxy-2-(1H-imidazol-4-yl)ethyl]amino}butanoate + Pyruvate + NADPH + H+ (R12237, EC 1.5.1.52). Catalysed by staphylopine/pseudopaline/yersinopine dehydrogenase: NCTC12225_02594.

## Cysteine biosynthesis, serine => cysteine (module M00021, complete in this genome)
1. L-Serine <=> O-Acetyl-L-serine. L-Serine + Acetyl-CoA <=> O-Acetyl-L-serine + CoA (R00586, EC 2.3.1.30). Catalysed by serine O-acetyltransferase: cysE (NCTC12225_02463).
2. O-Acetyl-L-serine + Hydrogen sulfide <=> L-Cysteine. O-Acetyl-L-serine + Hydrogen sulfide <=> L-Cysteine + Acetate (R00897, EC 2.5.1.47). Catalysed by cysteine synthase: cysK (NCTC12225_02501).

## Phosphate acetyltransferase-acetate kinase pathway, acetyl-CoA => acetate (module M00579, complete in this genome)
1. Acetyl-CoA <=> Acetyl phosphate. Acetyl-CoA + Orthophosphate <=> CoA + Acetyl phosphate (R00230, EC 2.3.1.8). Catalysed by phosphate acetyltransferase: pta_2 (NCTC12225_02394).
2. Acetyl phosphate <=> Acetate. ATP + Acetate <=> ADP + Acetyl phosphate (R00315, EC 2.7.2.1). Catalysed by acetate kinase: ackA (NCTC12225_01301).

## UDP-ManNAcA biosynthesis, UDP-GlcNAc => UDP-ManNAcA (module M01014, complete in this genome)
1. UDP-N-acetyl-alpha-D-glucosamine <=> UDP-N-acetyl-D-mannosamine (R00420, EC 5.1.3.14). Catalysed by UDP-N-acetylglucosamine 2-epimerase (non-hydrolysing): mnaA (NCTC12225_00784).
2. UDP-N-acetyl-D-mannosamine <=> UDP-N-acetyl-D-mannosaminouronate. UDP-N-acetyl-D-mannosamine + 2 NAD+ + H2O <=> UDP-N-acetyl-D-mannosaminouronate + 2 NADH + 2 H+ (R03317, EC 1.1.1.336). Catalysed by UDP-N-acetyl-D-mannosaminuronic acid dehydrogenase: ywqF (NCTC12225_01989).

## Reductive citrate cycle (Arnon-Buchanan cycle) (module M00173, partly present)
1. Acetyl-CoA <=> Pyruvate. Reaction R01196 (NCTC12225_01709, porB), as in the alternative to steps 1-3 of module M00307.
2. Pyruvate <=> Phosphoenolpyruvate. ATP + Pyruvate + Orthophosphate <=> AMP + Phosphoenolpyruvate + Diphosphate (R00206, EC 2.7.9.1). Catalysed by pyruvate, orthophosphate dikinase: ppdK (NCTC12225_02574).
3. Phosphoenolpyruvate <=> Oxaloacetate. Reaction R00345. No gene is listed for this step.
Alternative to steps 2-3: Pyruvate <=> Oxaloacetate. ATP + Pyruvate + HCO3- <=> ADP + Orthophosphate + Oxaloacetate (R00344, EC 6.4.1.1). Catalysed by pyruvate carboxylase: pyc (NCTC12225_01916).
4. Oxaloacetate <=> (S)-Malate. Reaction R00342 (mdh), as in step 10 of module M00009.
5. (S)-Malate <=> Fumarate. Reaction R01082 (fumC), as in step 9 of module M00009.
6. Fumarate <=> Succinate. Reaction R02164 (sdhA, sdhB, sdhC), as in step 8 of module M00009.
7. Succinate <=> Succinyl-CoA. Reaction R00405 (sucD, sucC), as in step 7 of module M00009.
8. Succinyl-CoA <=> 2-Oxoglutarate. Reaction R01197 (NCTC12225_01709, porB), as in the alternative to steps 4-5 of module M00009.
9. 2-Oxoglutarate <=> Isocitrate. Reaction R00267 (icd), as in step 3 of module M00009.
10. Isocitrate <=> cis-Aconitate. Reaction R01900 (acnA), as in step 2 of module M00009.
11. cis-Aconitate <=> Citrate. Reaction R01325 (acnA), as in step 2 of module M00009.
12. Citrate <=> (3S)-Citryl-CoA. Reaction R01322. No gene is listed for this step.
13. (3S)-Citryl-CoA <=> Oxaloacetate + Acetyl-CoA. Reaction R00354. No gene is listed for this step.

## Histidine biosynthesis, PRPP => histidine (module M00026, partly present)
1. 5-Phospho-alpha-D-ribose 1-diphosphate <=> 1-(5-Phospho-D-ribosyl)-ATP. 1-(5-Phospho-D-ribosyl)-ATP + Diphosphate <=> ATP + 5-Phospho-alpha-D-ribose 1-diphosphate (R01071, EC 2.4.2.17). Catalysed by ATP phosphoribosyltransferase: hisG (NCTC12225_00300).
2. 1-(5-Phospho-D-ribosyl)-ATP <=> Phosphoribosyl-AMP. 1-(5-Phospho-D-ribosyl)-ATP + H2O <=> Phosphoribosyl-AMP + Diphosphate (R04035, EC 3.6.1.31). Catalysed by phosphoribosyl-AMP cyclohydrolase / phosphoribosyl-ATP pyrophosphohydrolase: hisIE (NCTC12225_00293).
3. Phosphoribosyl-AMP <=> 5-(5-Phospho-D-ribosylaminoformimino)-1-(5-phosphoribosyl)-imidazole-4-carboxamide. Phosphoribosyl-AMP + H2O <=> 5-(5-Phospho-D-ribosylaminoformimino)-1-(5-phosphoribosyl)-imidazole-4-carboxamide (R04037, EC 3.5.4.19). Catalysed by phosphoribosyl-AMP cyclohydrolase / phosphoribosyl-ATP pyrophosphohydrolase: hisIE.
4. 5-(5-Phospho-D-ribosylaminoformimino)-1-(5-phosphoribosyl)-imidazole-4-carboxamide <=> N-(5'-Phospho-D-1'-ribulosylformimino)-5-amino-1-(5''-phospho-D-ribosyl)-4-imidazolecarboxamide (R04640, EC 5.3.1.16). Catalysed by phosphoribosylformimino-5-aminoimidazole carboxamide ribotide isomerase: hisA (NCTC12225_00295).
5. N-(5'-Phospho-D-1'-ribulosylformimino)-5-amino-1-(5''-phospho-D-ribosyl)-4-imidazolecarboxamide <=> D-erythro-1-(Imidazol-4-yl)glycerol 3-phosphate. N-(5'-Phospho-D-1'-ribulosylformimino)-5-amino-1-(5''-phospho-D-ribosyl)-4-imidazolecarboxamide + L-Glutamine <=> D-erythro-1-(Imidazol-4-yl)glycerol 3-phosphate + 1-(5'-Phosphoribosyl)-5-amino-4-imidazolecarboxamide + L-Glutamate (R04558, EC 4.3.2.10). Catalysed by imidazole glycerol-phosphate synthase subunit HisF: hisF (NCTC12225_00294); imidazole glycerol-phosphate synthase subunit HisH: hisH (NCTC12225_00296).
6. D-erythro-1-(Imidazol-4-yl)glycerol 3-phosphate <=> 3-(Imidazol-4-yl)-2-oxopropyl phosphate. D-erythro-1-(Imidazol-4-yl)glycerol 3-phosphate <=> 3-(Imidazol-4-yl)-2-oxopropyl phosphate + H2O (R03457, EC 4.2.1.19). Catalysed by imidazoleglycerol-phosphate dehydratase: hisB (NCTC12225_00297).
7. 3-(Imidazol-4-yl)-2-oxopropyl phosphate <=> L-Histidinol phosphate. L-Histidinol phosphate + 2-Oxoglutarate <=> 3-(Imidazol-4-yl)-2-oxopropyl phosphate + L-Glutamate (R03243, EC 2.6.1.9). Catalysed by histidinol-phosphate aminotransferase: hisC_1 (NCTC12225_00298), hisC_2 (NCTC12225_02240).
8. L-Histidinol phosphate <=> L-Histidinol. Reaction R03013. No gene is listed for this step.
9. L-Histidinol <=> L-Histidinal. L-Histidinol + NAD+ <=> L-Histidinal + NADH + H+ (R03012, EC 1.1.1.23). Catalysed by histidinol dehydrogenase: hisD (NCTC12225_00299).
10. L-Histidinal <=> L-Histidine. L-Histidinal + H2O + NAD+ <=> L-Histidine + NADH + H+ (R01163, EC 1.1.1.23). Catalysed by histidinol dehydrogenase: hisD.

## Heme biosynthesis, plants and bacteria, glutamate => heme (module M00121, partly present)
1. L-Glutamate <=> L-Glutamyl-tRNA(Glu). tRNA(Glu) + L-Glutamate + ATP <=> L-Glutamyl-tRNA(Glu) + Diphosphate + AMP (R05578, EC 6.1.1.24). Catalysed by nondiscriminating glutamyl-tRNA synthetase: gltX (NCTC12225_02465).
2. L-Glutamyl-tRNA(Glu) <=> (S)-4-Amino-5-oxopentanoate. Reaction R04109 (hemA), as in step 1 of module M00926.
3. (S)-4-Amino-5-oxopentanoate <=> 5-Aminolevulinate. Reaction R02272 (hemL2, hemL1), as in step 2 of module M00926.
4. 5-Aminolevulinate <=> Porphobilinogen. Reaction R00036 (hemB), as in step 3 of module M00926.
5. Porphobilinogen <=> Hydroxymethylbilane. Reaction R00084 (hemC), as in step 4 of module M00926.
6. Hydroxymethylbilane <=> Uroporphyrinogen III. Reaction R03165 (hemD), as in step 5 of module M00926.
7. Uroporphyrinogen III <=> Coproporphyrinogen III. Reaction R03197 (hemE), as in step 6 of module M00926.
8. Coproporphyrinogen III <=> Protoporphyrinogen IX. Reaction R03220 or R06895. No gene is listed for this step.
9. Protoporphyrinogen IX <=> Protoporphyrin. Protoporphyrinogen IX + 3 Oxygen <=> Protoporphyrin + 3 Hydrogen peroxide (R03222, EC 1.3.3.4). Catalysed by protoporphyrinogen/coproporphyrinogen III oxidase: hemG.
10. Protoporphyrin <=> Heme. Protoporphyrin + Fe2+ <=> Heme + 2 H+ (R00310, EC 4.98.1.1). Catalysed by protoporphyrin/coproporphyrin ferrochelatase: hemH.

## Lysine biosynthesis, acetyl-DAP pathway, aspartate => lysine (module M00525, partly present)
1. L-Aspartate <=> 4-Phospho-L-aspartate. Reaction R00480 (thrA), as in step 1 of module M00017.
2. 4-Phospho-L-aspartate <=> L-Aspartate 4-semialdehyde. Reaction R02291 (asd), as in step 2 of module M00017.
3. L-Aspartate 4-semialdehyde <=> (2S,4S)-4-Hydroxy-2,3,4,5-tetrahydrodipicolinate. L-Aspartate 4-semialdehyde + Pyruvate <=> (2S,4S)-4-Hydroxy-2,3,4,5-tetrahydrodipicolinate + H2O (R10147, EC 4.3.3.7). Catalysed by 4-hydroxy-tetrahydrodipicolinate synthase: dapA (NCTC12225_01604).
4. (2S,4S)-4-Hydroxy-2,3,4,5-tetrahydrodipicolinate <=> 2,3,4,5-Tetrahydrodipicolinate. 2,3,4,5-Tetrahydrodipicolinate + NAD+ + H2O <=> (2S,4S)-4-Hydroxy-2,3,4,5-tetrahydrodipicolinate + NADH + H+ (R04198, EC 1.17.1.8). Catalysed by 4-hydroxy-tetrahydrodipicolinate reductase: dapB (NCTC12225_01603). Alternatively: 2,3,4,5-Tetrahydrodipicolinate + NADP+ + H2O <=> (2S,4S)-4-Hydroxy-2,3,4,5-tetrahydrodipicolinate + NADPH + H+ (R04199, EC 1.17.1.8). Catalysed by 4-hydroxy-tetrahydrodipicolinate reductase: dapB.
5. 2,3,4,5-Tetrahydrodipicolinate <=> N-Acetyl-L-2-amino-6-oxopimelate. 2,3,4,5-Tetrahydrodipicolinate + Acetyl-CoA + H2O <=> N-Acetyl-L-2-amino-6-oxopimelate + CoA (R04364, EC 2.3.1.89). Catalysed by tetrahydrodipicolinate N-acetyltransferase: dapD (NCTC12225_01602).
6. N-Acetyl-L-2-amino-6-oxopimelate <=> N6-Acetyl-LL-2,6-diaminoheptanedioate. N6-Acetyl-LL-2,6-diaminoheptanedioate + 2-Oxoglutarate <=> N-Acetyl-L-2-amino-6-oxopimelate + L-Glutamate (R04467, EC 2.6.1.-). Catalysed by aminotransferase: patA_1 (NCTC12225_00172), patA_3 (NCTC12225_02002).
7. N6-Acetyl-LL-2,6-diaminoheptanedioate <=> LL-2,6-Diaminoheptanedioate. Reaction R02733. No gene is listed for this step.
8. LL-2,6-Diaminoheptanedioate <=> meso-2,6-Diaminoheptanedioate. Reaction R02735. No gene is listed for this step.
9. meso-2,6-Diaminoheptanedioate <=> L-Lysine. meso-2,6-Diaminoheptanedioate <=> L-Lysine + CO2 (R00451, EC 4.1.1.20). Catalysed by diaminopimelate decarboxylase: lysA_1 (NCTC12225_01599).

## Pimeloyl-ACP biosynthesis, BioC-BioH pathway, malonyl-ACP => pimeloyl-ACP (module M00572, partly present)
1. Malonyl-[acyl-carrier protein] <=> Malonyl-[acp] methyl ester. Reaction R09543. No gene is listed for this step.
2. Malonyl-[acp] methyl ester <=> 3-Ketoglutaryl-[acp] methyl ester. Malonyl-[acp] methyl ester + Malonyl-[acyl-carrier protein] <=> 3-Ketoglutaryl-[acp] methyl ester + CO2 + Acyl-carrier protein (R10115, EC 2.3.1.179). Catalysed by 3-oxoacyl-[acyl-carrier-protein] synthase II: fabF.
